Organism: Mus musculus
Category: Metabolic
Propagated by homology from PW044093

Summary:
A triglyceride (TG, triacylglycerol, TAG, or triacylglyceride) is an ester derived from glycerol and three fatty acids. Triglycerides are the main constituents of body fat in humans and other animals, as well as vegetable fat. They are also present in the blood to enable the bidirectional transference of adipose fat and blood glucose from the liver, and are a major component of human skin oils. (Wikipedia) De novo biosynthesis of triglycerides is also known as the phosphatidic acid pathway, and it is mainly associated with the liver and adipose tissue. All membrane-localized enzymes are coloured dark green in the image. First, dihydroxyacetone phosphate (or glycerone phosphate) from glycolysis is used by the cytosolic enzyme glycerol-3-phosphate dehydrogenase [NAD(+)] to synthesize sn-glycerol 3-phosphate. Second, the mitochondrial outer membrane enzyme glycerol-3-phosphate acyltransferase esterifies an acyl-group to the sn-1 position of sn-glycerol 3-phosphate to form 1-acyl-sn-glycerol 3-phosphate (lysophosphatidic acid or LPA). The next three steps are localized to the endoplasmic reticulum membrane. The enzyme 1-acyl-sn-glycerol-3-phosphate acyltransferase converts LPA into phosphatidic acid (1,2-diacyl-sn-glycerol 3-phosphate) by esterifying an acyl-group to the sn-2 position of the glycerol backbone. Next, magnesium-dependent phosphatidate phosphatase catalyzes the conversion of phosphatidic acid into diacylglycerol. Last, the enzyme diacylglycerol O-acyltransferase synthesizes triacylglycerol from diacylglycerol and a fatty acyl-CoA.

Proteins:
Glycerol-3-phosphate dehydrogenase [NAD(+)], cytoplasmic (Gpd1, P13707)

Metabolites:
Anteisotridecanoyl-CoA; Coenzyme A; DG(i-24:0/i-19:0/0:0); Dihydroxyacetone phosphate; Glycerol 3-phosphate; Hydrogen Ion; Isononadecanoyl-CoA; Isotetracosanoyl-CoA; LysoPA(i-24:0/0:0); NAD; NADH; PA(i-24:0/i-19:0); Phosphate; TG(i-24:0/i-19:0/a-13:0); Water

Reactions among these elements:
1. Dihydroxyacetone phosphate + NADH => Glycerol 3-phosphate + NAD; catalysed by Glycerol-3-phosphate dehydrogenase [NAD(+)], cytoplasmic (Gpd1)
2. Isotetracosanoyl-CoA + Glycerol 3-phosphate => Coenzyme A + LysoPA(i-24:0/0:0); catalysed by Glycerol-3-phosphate acyltransferase (Gpam)
3. LysoPA(i-24:0/0:0) + Isononadecanoyl-CoA => Coenzyme A + PA(i-24:0/i-19:0); catalysed by 1-Acyl-sn-glycerol-3-phosphate acyltransferase
4. PA(i-24:0/i-19:0) + Water => DG(i-24:0/i-19:0/0:0) + Phosphate; catalysed by Phosphatidate phosphatase
5. DG(i-24:0/i-19:0/0:0) + Anteisotridecanoyl-CoA => TG(i-24:0/i-19:0/a-13:0) + Coenzyme A; catalysed by Diacylglycerol O-acyltransferase

Pathway: De Novo Triacylglycerol Biosynthesis TG(i-24:0/i-19:0/a-13:0) (PW151682)